# Triacylglycerol Metabolism TG(14:0/16:1(9Z)/16:1(9Z)) (SMP0006877, PW007735)

Organism: Saccharomyces cerevisiae
Category: Metabolite Pathway / Metabolic

## Summary
A triglyceride (TG, triacylglycerol, TAG, or triacylglyceride) is an ester derived from glycerol and three fatty acids. The biosynthesis of triacylglycerol is localized to the endoplasmic reticulum membrane and starts with glycerol 3-phosphate reacting with acyl-CoA through a glycerol-3-phosphate O-acyltransferase resulting in the release of lysophosphatidic acid (LPA). This, in turn, reacts with an acyl-CoA through a lipase complex resulting in the release of CoA and phosphatidic acid. Phosphatidic acid reacts with water through a phosphatidic acid phosphohydrolase 1 resulting in the release of a phosphate and a diacylglycerol. This reaction can be reversed through a CTP-dependent diacylglycerol kinase. The diacylglycerol reacts in the endoplasmic reticulum with an acyl-CoA through a diacylglycerol O-acyltransferase resulting in the release of coenzyme A and a triacylglycerol. Triacylglycerol metabolism begins with a reaction with water through lipase resulting in the release of a fatty acid, hydrogen ion, and a diacylglycerol. Diacylglycerol then reacts with a lipase 3 resulting in the release of a fatty acid and a monoacylglycerol. Monoacylglycerol reacts with monoglyceride lipase resulting in the release of a fatty acid in glycerol.

## Proteins
Lipase 3 (TGL3, P40308); Lipase 2 (TGL2, P54857); Lipase 5 (TGL5, Q12043); Lipase 4 (TGL4, P36165); Diacylglycerol O-acyltransferase 1 (DGA1, Q08650); Sterol esterase TGL1 (TGL1, P34163); Monoglyceride lipase (YJU3, P28321); Glycerol-3-phosphate O-acyltransferase 2 (GPT2, P36148); Glycerol-3-phosphate O-acyltransferase 1 (SCT1, P32784); acyl-CoA:lyso-phospholipid acyltransferase (ALE1, Q08548); Probable 1-acyl-sn-glycerol-3-phosphate acyltransferase (SLC1, P33333); Lysophosphatidic acid:oleoyl-CoA acyltransferase 1 (LOA1, Q06508); glycerol-3-phosphate O-acyltransferase / dihydroxyacetone phosphate acyltransferase (GPT2, P36148); CTP-dependent diacylglycerol kinase 1 (DGK1, Q12382); Phosphatidic acid phosphohydrolase 1 (PAH1, P32567)

## Metabolites
CDP; Coenzyme A; Cytidine triphosphate; DG(14:0/16:1(9Z)/0:0); Fatty Acid; Glycerol; Glycerol 3-phosphate; Hydrogen Ion; LPA(14:0/0:0); MG(16:1(9Z)/0:0/0:0); PA(14:0/16:1(9Z)); Palmitic acid; Phosphate; TG(14:0/16:1(9Z)/16:1(9Z)); Water; long-chain fatty acyl-CoA

## Steps
1. long-chain fatty acyl-CoA + Glycerol 3-phosphate => Coenzyme A + LPA(14:0/0:0); enzyme: Glycerol-3-phosphate O-acyltransferase (GPT2, SCT1); EC 2.3.1.15,2.3.1.42
2. long-chain fatty acyl-CoA + LPA(14:0/0:0) => Coenzyme A + PA(14:0/16:1(9Z)); enzyme: oleoyl-CoA: lysophosphatidate acyltransferase (LOA1, ALE1, TGL4, SLC1, TGL5); EC 2.3.1.23,2.3.1.51
3. Water + PA(14:0/16:1(9Z)) => DG(14:0/16:1(9Z)/0:0) + Phosphate; enzyme: Phosphatidic acid phosphohydrolase 1 (PAH1); EC 3.1.3.4
4. Cytidine triphosphate + DG(14:0/16:1(9Z)/0:0) => CDP + Hydrogen Ion + PA(14:0/16:1(9Z)); enzyme: CTP-dependent diacylglycerol kinase 1 (DGK1); EC 2.7.1.174
5. long-chain fatty acyl-CoA + DG(14:0/16:1(9Z)/0:0) => Coenzyme A + TG(14:0/16:1(9Z)/16:1(9Z)); enzyme: Diacylglycerol O-acyltransferase 1 (DGA1); EC 2.3.1.20,2.3.1.22
6. Water + TG(14:0/16:1(9Z)/16:1(9Z)) => Hydrogen Ion + Fatty Acid + DG(14:0/16:1(9Z)/0:0); enzyme: triacylglycerol lipase complex (TGL3, TGL4, TGL5, TGL1, TGL2); EC 3.1.1.13
7. Water + DG(14:0/16:1(9Z)/0:0) => Palmitic acid + Hydrogen Ion + MG(16:1(9Z)/0:0/0:0); enzyme: Lipase 3 (TGL3); EC 3.1.1.3
8. Water + MG(16:1(9Z)/0:0/0:0) => Glycerol + Palmitic acid + Hydrogen Ion; enzyme: Monoglyceride lipase (YJU3); EC 3.1.1.23
9. DG(14:0/16:1(9Z)/0:0) + MG(16:1(9Z)/0:0/0:0) => TG(14:0/16:1(9Z)/16:1(9Z))
10. long-chain fatty acyl-CoA + Glycerol 3-phosphate => Coenzyme A + LPA(14:0/0:0); enzyme: glycerol-3-phosphate O-acyltransferase / dihydroxyacetone phosphate acyltransferase (GPT2); EC 2.3.1.15,2.3.1.42

## References
PMID 10515935, PMID 16916618, PMID 16267052, PMID 22345606, PMID 11544256, PMID 8196765, PMID 24374639, PMID 7608137, PMID 1332308, PMID 9169874, PMID 8972579, PMID 8203164, PMID 8408076, PMID 9169867